# Carbon fixation in photosynthetic organisms - Escherichia coli O55:H7 CB9615 (EPEC)
KEGG pathway eok00710
Organism: Escherichia coli O55:H7 CB9615 (EPEC) (Prokaryotes > Bacteria > Enterobacteria > Escherichia)
Projected from a reference pathway through KEGG orthologs, so not all of it need apply to this organism.
Class: Metabolism > Energy metabolism

CAM (Crassulacean acid metabolism), dark (module M00168, complete in this genome)
Step 1: Phosphoenolpyruvate + CO2 => Oxaloacetate. Orthophosphate + Oxaloacetate <=> H2O + Phosphoenolpyruvate + CO2 (R00345, EC 4.1.1.31). Catalysed by phosphoenolpyruvate carboxylase: ppc (G2583_4768).
Step 2: Oxaloacetate => (S)-Malate. (S)-Malate + NAD+ <=> Oxaloacetate + NADH + H+ (R00342, EC 1.1.1.37). Catalysed by malate dehydrogenase: mdh (G2583_3956).

Reductive pentose phosphate cycle (Calvin cycle) (module M00165, partly present)
Step 1: CO2 + D-Ribulose 1,5-bisphosphate => 3-Phospho-D-glycerate. Reaction R00024. No gene is listed for this step.
Step 2: 3-Phospho-D-glycerate => 3-Phospho-D-glyceroyl phosphate. ATP + 3-Phospho-D-glycerate <=> ADP + 3-Phospho-D-glyceroyl phosphate (R01512, EC 2.7.2.3). Catalysed by phosphoglycerate kinase: pgk (G2583_3580).
Step 3: 3-Phospho-D-glyceroyl phosphate => D-Glyceraldehyde 3-phosphate. D-Glyceraldehyde 3-phosphate + Orthophosphate + NAD+ <=> 3-Phospho-D-glyceroyl phosphate + NADH + H+ (R01061, EC 1.2.1.12). Catalysed by glyceraldehyde 3-phosphate dehydrogenase (phosphorylating): gapC (G2583_1778), gapA (G2583_2226).
Step 4: D-Glyceraldehyde 3-phosphate <=> Glycerone phosphate (R01015, EC 5.3.1.1). Catalysed by triosephosphate isomerase (TIM): tpiA (G2583_4724).
Step 5: D-Glyceraldehyde 3-phosphate + Glycerone phosphate => D-Fructose 1,6-bisphosphate. D-Fructose 1,6-bisphosphate <=> Glycerone phosphate + D-Glyceraldehyde 3-phosphate (R01068, EC 4.1.2.13). Catalysed by fructose-bisphosphate aldolase, class II: fbaA (G2583_3579), G2583_4912; fructose-bisphosphate aldolase, class I: fbaB (G2583_2629).
Step 6: D-Fructose 1,6-bisphosphate => D-Fructose 6-phosphate. D-Fructose 1,6-bisphosphate + H2O <=> D-Fructose 6-phosphate + Orthophosphate (R00762, EC 3.1.3.11). Catalysed by fructose-1,6-bisphosphatase II: yggF (G2583_3589), glpX (G2583_4730); fructose-1,6-bisphosphatase I: fbp (G2583_5061).
Step 7: D-Fructose 6-phosphate + D-Glyceraldehyde 3-phosphate <=> D-Erythrose 4-phosphate + D-Xylulose 5-phosphate (R01067, EC 2.2.1.1). Catalysed by transketolase: tktB (G2583_2987), tktA (G2583_3593).
Step 8: D-Erythrose 4-phosphate + Glycerone phosphate => Sedoheptulose 1,7-bisphosphate. Sedoheptulose 1,7-bisphosphate <=> Glycerone phosphate + D-Erythrose 4-phosphate (R01829, EC 4.1.2.13). Catalysed by fructose-bisphosphate aldolase, class II: fbaA, G2583_4912; fructose-bisphosphate aldolase, class I: fbaB.
Step 9: From the product of step 7: D-Erythrose 4-phosphate + D-Fructose 6-phosphate => Sedoheptulose 7-phosphate + D-Glyceraldehyde 3-phosphate. Sedoheptulose 7-phosphate + D-Glyceraldehyde 3-phosphate <=> D-Erythrose 4-phosphate + D-Fructose 6-phosphate (R08575, EC 2.2.1.2). Catalysed by transaldolase: talB (G2583_0008), talA (G2583_2986).
Step 10: From the product of step 8: Sedoheptulose 1,7-bisphosphate => Sedoheptulose 7-phosphate. Reaction R01845. No gene is listed for this step.
Step 11: Sedoheptulose 7-phosphate + D-Glyceraldehyde 3-phosphate <=> D-Ribose 5-phosphate + D-Xylulose 5-phosphate (R01641, EC 2.2.1.1). Catalysed by transketolase: tktB, tktA.
Step 12: D-Ribose 5-phosphate <=> D-Ribulose 5-phosphate (R01056, EC 5.3.1.6). Catalysed by ribose 5-phosphate isomerase A: rpiA (G2583_3569).
Step 13: From the product of step 11: D-Xylulose 5-phosphate => D-Ribulose 5-phosphate. D-Ribulose 5-phosphate <=> D-Xylulose 5-phosphate (R01529, EC 5.1.3.1). Catalysed by ribulose-phosphate 3-epimerase: rpe (G2583_4083).
Step 14: D-Ribulose 5-phosphate => D-Ribulose 1,5-bisphosphate. ATP + D-Ribulose 5-phosphate <=> ADP + D-Ribulose 1,5-bisphosphate (R01523, EC 2.7.1.19). Catalysed by phosphoribulokinase: prkB (G2583_4061).

Further reactions
* Oxaloacetate => Phosphoenolpyruvate. ATP + Oxaloacetate <=> ADP + Phosphoenolpyruvate + CO2 (R00341, EC 4.1.1.49). Catalysed by phosphoenolpyruvate carboxykinase (ATP): pck (G2583_4100).
* (S)-Malate <=> Pyruvate + CO2. (S)-Malate + NADP+ <=> Pyruvate + CO2 + NADPH + H+ (R00216, EC 1.1.1.40). Catalysed by malate dehydrogenase (oxaloacetate-decarboxylating)(NADP+): maeB (G2583_2985).

Compounds on the reference map, across all species
H2O; CO2; Pyruvate; Oxaloacetate; L-Alanine; L-Aspartate; Phosphoenolpyruvate; D-Fructose 6-phosphate; Glycerone phosphate; D-Ribose 5-phosphate; D-Glyceraldehyde 3-phosphate; (S)-Malate; 3-Phospho-D-glycerate; D-Ribulose 5-phosphate; D-Xylulose 5-phosphate; 3-Phospho-D-glyceroyl phosphate; D-Erythrose 4-phosphate; D-Fructose 1,6-bisphosphate; Sedoheptulose 1,7-bisphosphate; D-Ribulose 1,5-bisphosphate; Sedoheptulose 7-phosphate

Modules complete in this genome
* CAM (Crassulacean acid metabolism), dark (M00168)

Related pathways
* Glycolysis / Gluconeogenesis; Phenylalanine, tyrosine and tryptophan biosynthesis; Glyoxylate and dicarboxylate metabolism; Other carbon fixation pathways
